v4.1.2 (Halion1/dFBA-Y.lipo): Biosynthesis of unsaturated fatty acids
Organism: Yarrowia lipolytica
79 reactions and 17 genes.

1. acetyl-CoA C-acyltransferase (palmitoyl-CoA) (y000100), EC 2.3.1.16
   3-oxooctadecanoyl-CoA + CoA -> acetyl-CoA + palmitoyl-CoA  (peroxisome)
   Genes: YALI0E18568g
   Note: Reaction included due to orthology and bidirectional BLAST with S. cerevisiae gene, added by getModelFromHomology

2. acyl-CoA oxidase (hexadecanoyl-CoA) (y000123), EC 1.3.3.6
   oxygen + palmitoyl-CoA -> hexadec-2-enoyl-CoA + hydrogen peroxide  (peroxisome)
   Genes: YALI0D24750g

3. peroxisomal acyl-CoA thioesterase (y000847), EC 3.1.2.2
   H2O + palmitoyl-CoA -> CoA + H+ + palmitate  (peroxisome)
   Genes: YALI0F14729g
   Evidence: PMID 10092594
   Note: Reaction included due to orthology with S. cerevisiae gene, added by getModelFromHomology

4. acetyl-CoA C-acyltransferase (tetracosanoyl-CoA) (y000101), EC 2.3.1.16
   3-oxohexacosanoyl-CoA + CoA -> acetyl-CoA + tetracosanoyl-CoA  (peroxisome)
   Genes: YALI0E18568g
   Note: Reaction included due to orthology and bidirectional BLAST with S. cerevisiae gene, added by getModelFromHomology

5. acyl-CoA oxidase (tetracosanoyl-CoA) (y002241), EC 1.3.3.6
   oxygen + tetracosanoyl-CoA -> hydrogen peroxide + trans-tetracos-2-enoyl-CoA  (peroxisome)
   Genes: YALI0E32835g or YALI0E06567g or YALI0D24750g or YALI0C23859g or YALI0E27654g or YALI0F10857g
   Evidence: PMID 12697341
   Note: POX2, POX4, POX5

6. acetyl-CoA C-acyltransferase (myristoyl-CoA) (y000102), EC 2.3.1.16
   3-oxopalmitoyl-CoA + CoA -> acetyl-CoA + myristoyl-CoA  (peroxisome)
   Genes: YALI0E18568g
   Note: Reaction included due to orthology and bidirectional BLAST with S. cerevisiae gene, added by getModelFromHomology

7. acyl-CoA oxidase (tetradecanoyl-CoA) (y000125), EC 1.3.3.6
   myristoyl-CoA + oxygen -> hydrogen peroxide + trans-tetradec-2-enoyl-CoA  (peroxisome)
   Genes: YALI0D24750g

8. peroxisomal acyl-CoA thioesterase (y000848), EC 3.1.2.2
   H2O + myristoyl-CoA -> CoA + H+ + myristate  (peroxisome)
   Genes: YALI0F14729g
   Evidence: PMID 10092594
   Note: Reaction included due to orthology with S. cerevisiae gene, added by getModelFromHomology

9. acetyl-CoA C-acyltransferase (lauroyl-CoA) (y000105), EC 2.3.1.16
   3-oxotetradecanoyl-CoA + CoA -> acetyl-CoA + lauroyl-CoA  (peroxisome)
   Genes: YALI0E18568g
   Note: Reaction included due to orthology and bidirectional BLAST with S. cerevisiae gene, added by getModelFromHomology

10. acyl-CoA oxidase (dodecanoyl-CoA) (y000121), EC 1.3.3.6
   lauroyl-CoA + oxygen -> hydrogen peroxide + trans-dodec-2-enoyl-CoA  (peroxisome)
   Genes: YALI0D24750g

11. peroxisomal acyl-CoA thioesterase (y000845), EC 3.1.2.2
   H2O + lauroyl-CoA -> CoA + H+ + laurate  (peroxisome)
   Genes: YALI0F14729g
   Evidence: PMID 10092594
   Note: Reaction included due to orthology with S. cerevisiae gene, added by getModelFromHomology

12. acetyl-CoA C-acyltransferase (octanoyl-CoA) (y000106), EC 2.3.1.16
   3-oxodecanoyl-CoA + CoA -> acetyl-CoA + octanoyl-CoA  (peroxisome)
   Genes: YALI0E18568g
   Note: Reaction included due to orthology and bidirectional BLAST with S. cerevisiae gene, added by getModelFromHomology

13. peroxisomal acyl-CoA thioesterase (y000850), EC 3.1.2.2
   H2O + octanoyl-CoA -> CoA + H+ + octanoate  (peroxisome)
   Genes: YALI0F14729g
   Evidence: PMID 10092594
   Note: Reaction included due to orthology with S. cerevisiae gene, added by getModelFromHomology

14. acyl-CoA oxidase (octanoyl-CoA) (y002238), EC 1.3.3.6
   octanoyl-CoA + oxygen -> hydrogen peroxide + trans-oct-2-enoyl-CoA  (peroxisome)
   Genes: YALI0D24750g or YALI0D27654g or YALI0C23859g
   Evidence: PMID 12697341
   Note: POX3, POX4, POX5

15. acetyl-CoA C-acyltransferase (decanoyl-CoA) (y000107), EC 2.3.1.16
   3-oxolauroyl-CoA + CoA -> acetyl-CoA + decanoyl-CoA  (peroxisome)
   Genes: YALI0E18568g
   Note: Reaction included due to orthology and bidirectional BLAST with S. cerevisiae gene, added by getModelFromHomology

16. acyl-CoA oxidase (decanoyl-CoA) (y000120), EC 1.3.3.6
   decanoyl-CoA + oxygen -> hydrogen peroxide + trans-dec-2-enoyl-CoA  (peroxisome)
   Genes: YALI0D24750g

17. peroxisomal acyl-CoA thioesterase (y000844), EC 3.1.2.2
   decanoyl-CoA + H2O -> CoA + decanoate + H+  (peroxisome)
   Genes: YALI0F14729g
   Evidence: PMID 10092594
   Note: Reaction included due to orthology with S. cerevisiae gene, added by getModelFromHomology

18. acyl-CoA oxidase (hexacosanoyl-CoA) (y000122), EC 1.3.3.6
   hexacosanoyl-CoA + oxygen -> hydrogen peroxide + trans-hexacos-2-enoyl-CoA  (peroxisome)
   Genes: YALI0D24750g

19. 3-oxoacyl-ACP reductase (3-hydroxybutanoyl-ACP) (y002145), EC 1.1.1.100
   H+ + NADPH + acetoacetyl-ACP -> NADP(+) + 3-hydroxybutanoyl-ACP  (mitochondrion)
   Genes: YALI0C19965g or YALI0D05929g or YALI0F29975g
   Evidence: PMID 9388293
   Note: Reaction included due to orthology with S. cerevisiae gene, added by getModelFromHomology

20. 3-oxoacyl-ACP reductase (3-hydroxyhexanoyl-ACP) (y002146), EC 1.1.1.100
   H+ + NADPH + 3-oxo-hexanoyl-ACP -> NADP(+) + 3-hydroxyhexanoyl-ACP  (mitochondrion)
   Genes: YALI0C19965g or YALI0D05929g or YALI0F29975g
   Evidence: PMID 9388293
   Note: Reaction included due to orthology with S. cerevisiae gene, added by getModelFromHomology

21. 3-oxoacyl-ACP reductase (3-hydroxyoctanoyl-ACP) (y002147), EC 1.1.1.100
   H+ + NADPH + 3-oxo-octanoyl-ACP -> NADP(+) + 3-hydroxyoctanoyl-ACP  (mitochondrion)
   Genes: YALI0C19965g or YALI0D05929g or YALI0F29975g
   Evidence: PMID 9388293
   Note: Reaction included due to orthology with S. cerevisiae gene, added by getModelFromHomology

22. elongase I (3-oxotetradecanoyl-CoA) (y002154), EC 2.3.1.199
   lauroyl-CoA + malonyl-CoA + H+ -> CO2 + CoA + 3-oxotetradecanoyl-CoA  (endoplasmic reticulum membrane)
   Genes: YALI0B20196g
   Evidence: PMID 22345606
   Note: Reaction included due to bidirectional BLAST with S. cerevisiae gene, added by getModelFromHomology

23. B-ketoacyl-CoA reductase ((S)-3-hydroxytetradecanoyl-CoA) (y002161), EC 1.1.1.330
   H+ + 3-oxotetradecanoyl-CoA + NADPH -> NADP(+) + (S)-3-hydroxytetradecanoyl-CoA  (endoplasmic reticulum membrane)
   Genes: YALI0A06787g
   Evidence: PMID 22345606
   Note: Reaction included due to orthology and bidirectional BLAST with S. cerevisiae gene, added by getModelFromHomology

24. B-hydroxyacyl-CoA dehydratase (trans-tetradec-2-enoyl-CoA) (y002168), EC 4.2.1.134
   (S)-3-hydroxytetradecanoyl-CoA <-> H2O + trans-tetradec-2-enoyl-CoA  (endoplasmic reticulum membrane)
   Genes: YALI0F11935g
   Evidence: PMID 22345606
   Note: Reaction included due to orthology with S. cerevisiae gene, added by getModelFromHomology

25. trans-2-enoyl-CoA reductase (n-C14:0CoA) (y002175), EC 1.3.1.93
   H+ + NADPH + trans-tetradec-2-enoyl-CoA -> myristoyl-CoA + NADP(+)  (endoplasmic reticulum membrane)
   Genes: YALI0A04983g
   Evidence: PMID 22345606
   Note: Reaction included due to orthology with S. cerevisiae gene, added by getModelFromHomology

26. elongase I (3-oxopalmitoyl-CoA) (y002155), EC 2.3.1.199
   malonyl-CoA + H+ + myristoyl-CoA -> CO2 + CoA + 3-oxopalmitoyl-CoA  (endoplasmic reticulum membrane)
   Genes: YALI0B20196g
   Evidence: PMID 22345606
   Note: Reaction included due to bidirectional BLAST with S. cerevisiae gene, added by getModelFromHomology

27. B-ketoacyl-CoA reductase ((S)-3-hydroxypalmitoyl-CoA) (y002162), EC 1.1.1.330
   H+ + 3-oxopalmitoyl-CoA + NADPH -> NADP(+) + (S)-3-hydroxypalmitoyl-CoA  (endoplasmic reticulum membrane)
   Genes: YALI0A06787g
   Evidence: PMID 22345606
   Note: Reaction included due to orthology and bidirectional BLAST with S. cerevisiae gene, added by getModelFromHomology

28. B-hydroxyacyl-CoA dehydratase (trans-hexadec-2-enoyl-CoA) (y002169), EC 4.2.1.134
   (S)-3-hydroxypalmitoyl-CoA <-> H2O + trans-hexadec-2-enoyl-CoA  (endoplasmic reticulum membrane)
   Genes: YALI0F11935g
   Evidence: PMID 22345606
   Note: Reaction included due to orthology with S. cerevisiae gene, added by getModelFromHomology

29. trans-2-enoyl-CoA reductase (n-C16:0CoA) (y002176), EC 1.3.1.93
   H+ + NADPH + trans-hexadec-2-enoyl-CoA -> palmitoyl-CoA + NADP(+)  (endoplasmic reticulum membrane)
   Genes: YALI0A04983g
   Evidence: PMID 22345606
   Note: Reaction included due to orthology with S. cerevisiae gene, added by getModelFromHomology

30. elongase II (3-oxooctadecanoyl-CoA) (y002156), EC 2.3.1.199
   malonyl-CoA + H+ + palmitoyl-CoA -> CO2 + CoA + 3-oxooctadecanoyl-CoA  (endoplasmic reticulum membrane)
   Genes: YALI0B20196g
   Evidence: PMID 22345606
   Note: Reaction included due to bidirectional BLAST with S. cerevisiae gene, added by getModelFromHomology

31. B-ketoacyl-CoA reductase (3-hydroxyoctadecanoyl-CoA) (y002163), EC 1.1.1.330
   H+ + 3-oxooctadecanoyl-CoA + NADPH -> NADP(+) + 3-hydroxyoctadecanoyl-CoA  (endoplasmic reticulum membrane)
   Genes: YALI0A06787g
   Evidence: PMID 22345606
   Note: Reaction included due to orthology and bidirectional BLAST with S. cerevisiae gene, added by getModelFromHomology

32. B-hydroxyacyl-CoA dehydratase (trans-octadec-2-enoyl-CoA) (y002170), EC 4.2.1.134
   3-hydroxyoctadecanoyl-CoA <-> H2O + trans-octadec-2-enoyl-CoA  (endoplasmic reticulum membrane)
   Genes: YALI0F11935g
   Evidence: PMID 22345606
   Note: Reaction included due to orthology with S. cerevisiae gene, added by getModelFromHomology

33. trans-2-enoyl-CoA reductase (n-C18:0CoA) (y002177), EC 1.3.1.93
   H+ + NADPH + trans-octadec-2-enoyl-CoA -> stearoyl-CoA + NADP(+)  (endoplasmic reticulum membrane)
   Genes: YALI0A04983g
   Evidence: PMID 22345606
   Note: Reaction included due to orthology with S. cerevisiae gene, added by getModelFromHomology

34. elongase II or III (3-oxoicosanoyl-CoA) (y002157), EC 2.3.1.199
   malonyl-CoA + H+ + stearoyl-CoA -> CO2 + CoA + 3-oxoicosanoyl-CoA  (endoplasmic reticulum membrane)
   Genes: YALI0B20196g
   Evidence: PMID 22345606
   Note: Reaction included due to orthology and bidirectional BLAST with S. cerevisiae gene, added by getModelFromHomology

35. B-ketoacyl-CoA reductase (3-hydroxyicosanoyl-CoA) (y002164), EC 1.1.1.330
   H+ + 3-oxoicosanoyl-CoA + NADPH -> NADP(+) + 3-hydroxyicosanoyl-CoA  (endoplasmic reticulum membrane)
   Genes: YALI0A06787g
   Evidence: PMID 22345606
   Note: Reaction included due to orthology and bidirectional BLAST with S. cerevisiae gene, added by getModelFromHomology

36. B-hydroxyacyl-CoA dehydratase (trans-icos-2-enoyl-CoA) (y002171), EC 4.2.1.134
   3-hydroxyicosanoyl-CoA <-> H2O + trans-icos-2-enoyl-CoA  (endoplasmic reticulum membrane)
   Genes: YALI0F11935g
   Evidence: PMID 22345606
   Note: Reaction included due to orthology with S. cerevisiae gene, added by getModelFromHomology

37. trans-2-enoyl-CoA reductase (n-C20:0CoA) (y002178), EC 1.3.1.93
   H+ + NADPH + trans-icos-2-enoyl-CoA -> icosanoyl-CoA + NADP(+)  (endoplasmic reticulum membrane)
   Genes: YALI0A04983g
   Evidence: PMID 22345606
   Note: Reaction included due to orthology with S. cerevisiae gene, added by getModelFromHomology

38. elongase II or III (3-oxodocosanoyl-CoA) (y002158), EC 2.3.1.199
   malonyl-CoA + H+ + icosanoyl-CoA -> CO2 + CoA + 3-oxodocosanoyl-CoA  (endoplasmic reticulum membrane)
   Genes: YALI0B20196g
   Evidence: PMID 22345606
   Note: Reaction included due to orthology and bidirectional BLAST with S. cerevisiae gene, added by getModelFromHomology

39. B-ketoacyl-CoA reductase (3-hydroxydocosanoyl-CoA) (y002165), EC 1.1.1.330
   H+ + 3-oxodocosanoyl-CoA + NADPH -> NADP(+) + 3-hydroxydocosanoyl-CoA  (endoplasmic reticulum membrane)
   Genes: YALI0A06787g
   Evidence: PMID 22345606
   Note: Reaction included due to orthology and bidirectional BLAST with S. cerevisiae gene, added by getModelFromHomology

40. B-hydroxyacyl-CoA dehydratase (trans-docos-2-enoyl-CoA) (y002172), EC 4.2.1.134
   3-hydroxydocosanoyl-CoA <-> H2O + trans-docos-2-enoyl-CoA  (endoplasmic reticulum membrane)
   Genes: YALI0F11935g
   Evidence: PMID 22345606
   Note: Reaction included due to orthology with S. cerevisiae gene, added by getModelFromHomology

41. trans-2-enoyl-CoA reductase (n-C22:0CoA) (y002179), EC 1.3.1.93
   H+ + NADPH + trans-docos-2-enoyl-CoA -> docosanoyl-CoA + NADP(+)  (endoplasmic reticulum membrane)
   Genes: YALI0A04983g
   Evidence: PMID 22345606
   Note: Reaction included due to orthology with S. cerevisiae gene, added by getModelFromHomology

42. elongase II or III (3-oxotetracosanoyl-CoA) (y002159), EC 2.3.1.199
   malonyl-CoA + H+ + docosanoyl-CoA -> CO2 + CoA + 3-oxotetracosanoyl-CoA  (endoplasmic reticulum membrane)
   Genes: YALI0B20196g
   Evidence: PMID 22345606
   Note: Reaction included due to orthology and bidirectional BLAST with S. cerevisiae gene, added by getModelFromHomology

43. B-ketoacyl-CoA reductase (3-hydroxytetracosanoyl-CoA) (y002166), EC 1.1.1.330
   H+ + 3-oxotetracosanoyl-CoA + NADPH -> NADP(+) + 3-hydroxytetracosanoyl-CoA  (endoplasmic reticulum membrane)
   Genes: YALI0A06787g
   Evidence: PMID 22345606
   Note: Reaction included due to orthology and bidirectional BLAST with S. cerevisiae gene, added by getModelFromHomology

44. B-hydroxyacyl-CoA dehydratase (trans-tetracos-2-enoyl-CoA) (y002173), EC 4.2.1.134
   3-hydroxytetracosanoyl-CoA <-> H2O + trans-tetracos-2-enoyl-CoA  (endoplasmic reticulum membrane)
   Genes: YALI0F11935g
   Evidence: PMID 22345606
   Note: Reaction included due to orthology with S. cerevisiae gene, added by getModelFromHomology

45. trans-2-enoyl-CoA reductase (n-C24:0CoA) (y002180), EC 1.3.1.93
   H+ + NADPH + trans-tetracos-2-enoyl-CoA -> tetracosanoyl-CoA + NADP(+)  (endoplasmic reticulum membrane)
   Genes: YALI0A04983g
   Evidence: PMID 22345606
   Note: Reaction included due to orthology with S. cerevisiae gene, added by getModelFromHomology

46. elongase III (3-oxohexacosanoyl-CoA) (y002160), EC 2.3.1.199
   malonyl-CoA + H+ + tetracosanoyl-CoA -> CO2 + CoA + 3-oxohexacosanoyl-CoA  (endoplasmic reticulum membrane)
   Genes: YALI0B20196g
   Evidence: PMID 22345606
   Note: Reaction included due to orthology and bidirectional BLAST with S. cerevisiae gene, added by getModelFromHomology

47. B-ketoacyl-CoA reductase ((S)-3-hydroxyhexacosanoyl-CoA) (y002167), EC 1.1.1.330
   H+ + 3-oxohexacosanoyl-CoA + NADPH -> NADP(+) + (S)-3-hydroxyhexacosanoyl-CoA  (endoplasmic reticulum membrane)
   Genes: YALI0A06787g
   Evidence: PMID 22345606
   Note: Reaction included due to orthology and bidirectional BLAST with S. cerevisiae gene, added by getModelFromHomology

48. B-hydroxyacyl-CoA dehydratase (trans-hexacos-2-enoyl-CoA) (y002174), EC 4.2.1.134
   (S)-3-hydroxyhexacosanoyl-CoA <-> H2O + trans-hexacos-2-enoyl-CoA  (endoplasmic reticulum membrane)
   Genes: YALI0F11935g
   Evidence: PMID 22345606
   Note: Reaction included due to orthology with S. cerevisiae gene, added by getModelFromHomology

49. trans-2-enoyl-CoA reductase (n-C26:0CoA) (y002181), EC 1.3.1.93
   H+ + NADPH + trans-hexacos-2-enoyl-CoA -> NADP(+) + hexacosanoyl-CoA  (endoplasmic reticulum membrane)
   Genes: YALI0A04983g
   Evidence: PMID 22345606
   Note: Reaction included due to orthology with S. cerevisiae gene, added by getModelFromHomology

50. stearoyl-CoA desaturase (n-C18:0CoA - n-C18:1CoA), ER membrane (y002183), EC 1.14.19.1
   H+ + stearoyl-CoA + oxygen + NADH -> 2 H2O + NAD + oleoyl-CoA  (endoplasmic reticulum membrane)
   Genes: YALI0C05951g
   Evidence: PMID 22345606
   Note: Reaction included due to orthology and bidirectional BLAST with S. cerevisiae gene, added by getModelFromHomology

51. palmitoyl-CoA desaturase (n-C16:0CoA - n-C16:1CoA), ER membrane (y002182), EC 1.14.19.1
   H+ + palmitoyl-CoA + oxygen + NADH -> 2 H2O + palmitoleoyl-CoA + NAD  (endoplasmic reticulum membrane)
   Genes: YALI0C05951g
   Evidence: PMID 22345606
   Note: Reaction included due to orthology and bidirectional BLAST with S. cerevisiae gene, added by getModelFromHomology

52. peroxisomal acyl-CoA thioesterase (16:1) (y002234), EC 3.1.2.2
   H2O + palmitoleoyl-CoA -> CoA + H+ + palmitoleate  (peroxisome)
   Genes: YALI0F14729g
   Evidence: PMID 16490786
   Note: Reaction included due to orthology with S. cerevisiae gene, added by getModelFromHomology

53. peroxisomal acyl-CoA thioesterase (18:1) (y002235), EC 3.1.2.2
   H2O + oleoyl-CoA -> CoA + H+ + oleate  (peroxisome)
   Genes: YALI0F14729g
   Evidence: PMID 16490786
   Note: Reaction included due to orthology with S. cerevisiae gene, added by getModelFromHomology

54. acyl-CoA oxidase (palmitoleoyl-CoA) (y002242), EC 1.3.3.6
   oxygen + palmitoleoyl-CoA -> hydrogen peroxide + trans-2,cis-9-hexadecadienoyl-CoA  (peroxisome)
   Genes: YALI0E32835g or YALI0E06567g or YALI0D24750g or YALI0C23859g or YALI0E27654g or YALI0F10857g
   Evidence: PMID 12697341
   Note: POX2, POX4, POX5

55. acyl-CoA oxidase (oleoyl-CoA) (y002245), EC 1.3.3.6
   oleoyl-CoA + oxygen -> hydrogen peroxide + trans-2,cis-9-octadecadienoyl-CoA  (peroxisome)
   Genes: YALI0E32835g or YALI0E06567g or YALI0D24750g or YALI0C23859g or YALI0E27654g or YALI0F10857g
   Evidence: PMID 12697341
   Note: POX2, POX4, POX5

56. acetyl-CoA C-acyltransferase (acetyl-CoA) (y002283), EC 2.3.1.16
   CoA + acetoacetyl-CoA -> 2 acetyl-CoA  (peroxisome)
   Genes: YALI0E18568g
   Evidence: PMID 12697341
   Note: Reaction included due to orthology and bidirectional BLAST with S. cerevisiae gene, added by getModelFromHomology

57. acetyl-CoA C-acyltransferase (butanoyl-CoA) (y002284), EC 2.3.1.16
   CoA + 3-oxohexanoyl-CoA -> acetyl-CoA + butanoyl-CoA  (peroxisome)
   Genes: YALI0E18568g
   Evidence: PMID 12697341
   Note: Reaction included due to orthology and bidirectional BLAST with S. cerevisiae gene, added by getModelFromHomology

58. peroxisomal acyl-CoA thioesterase (4:0) (y002232), EC 3.1.2.2
   H2O + butanoyl-CoA -> CoA + H+ + butyrate  (peroxisome)
   Genes: YALI0F14729g
   Evidence: PMID 16490786
   Note: Reaction included due to orthology with S. cerevisiae gene, added by getModelFromHomology

59. acyl-CoA oxidase (butanoyl-CoA) (y002236), EC 1.3.3.6
   oxygen + butanoyl-CoA -> hydrogen peroxide + trans-but-2-enoyl-CoA  (peroxisome)
   Genes: YALI0D24750g or YALI0D27654g or YALI0C23859g
   Evidence: PMID 12697341
   Note: POX3, POX4, POX5

60. acetyl-CoA C-acyltransferase (hexanoyl-CoA) (y002285), EC 2.3.1.16
   CoA + 3-oxooctanoyl-CoA -> acetyl-CoA + hexanoyl-CoA  (peroxisome)
   Genes: YALI0E18568g
   Evidence: PMID 12697341
   Note: Reaction included due to orthology and bidirectional BLAST with S. cerevisiae gene, added by getModelFromHomology

61. peroxisomal acyl-CoA thioesterase (6:0) (y002233), EC 3.1.2.2
   H2O + hexanoyl-CoA -> CoA + H+ + hexanoate  (peroxisome)
   Genes: YALI0F14729g
   Evidence: PMID 16490786
   Note: Reaction included due to orthology with S. cerevisiae gene, added by getModelFromHomology

62. acyl-CoA oxidase (hexanoyl-CoA) (y002237), EC 1.3.3.6
   oxygen + hexanoyl-CoA -> hydrogen peroxide + trans-hex-2-enoyl-CoA  (peroxisome)
   Genes: YALI0D24750g or YALI0D27654g or YALI0C23859g
   Evidence: PMID 12697341
   Note: POX3, POX4, POX5

63. acetyl-CoA C-acyltransferase (stearoyl-CoA) (y002286), EC 2.3.1.16
   CoA + 3-oxoicosanoyl-CoA -> acetyl-CoA + stearoyl-CoA  (peroxisome)
   Genes: YALI0E18568g
   Evidence: PMID 12697341
   Note: Reaction included due to orthology and bidirectional BLAST with S. cerevisiae gene, added by getModelFromHomology

64. acyl-CoA oxidase (octadecanoyl-CoA) (y000124), EC 1.3.3.6
   oxygen + stearoyl-CoA -> hydrogen peroxide + trans-octadec-2-enoyl-CoA  (peroxisome)
   Genes: YALI0D24750g

65. peroxisomal acyl-CoA thioesterase (y000849), EC 3.1.2.2
   H2O + stearoyl-CoA -> CoA + H+ + stearate  (peroxisome)
   Genes: YALI0F14729g
   Evidence: PMID 10092594
   Note: Reaction included due to orthology with S. cerevisiae gene, added by getModelFromHomology

66. acetyl-CoA C-acyltransferase (icosanoyl-CoA) (y002287), EC 2.3.1.16
   CoA + 3-oxodocosanoyl-CoA -> acetyl-CoA + icosanoyl-CoA  (peroxisome)
   Genes: YALI0E18568g
   Evidence: PMID 12697341
   Note: Reaction included due to orthology and bidirectional BLAST with S. cerevisiae gene, added by getModelFromHomology

67. acyl-CoA oxidase (icosanoyl-CoA) (y002239), EC 1.3.3.6
   oxygen + icosanoyl-CoA -> hydrogen peroxide + trans-icos-2-enoyl-CoA  (peroxisome)
   Genes: YALI0E32835g or YALI0E06567g or YALI0D24750g or YALI0C23859g or YALI0E27654g or YALI0F10857g
   Evidence: PMID 12697341
   Note: POX2, POX4, POX5

68. acetyl-CoA C-acyltransferase (docosanoyl-CoA) (y002288), EC 2.3.1.16
   CoA + 3-oxotetracosanoyl-CoA -> acetyl-CoA + docosanoyl-CoA  (peroxisome)
   Genes: YALI0E18568g
   Evidence: PMID 12697341
   Note: Reaction included due to orthology and bidirectional BLAST with S. cerevisiae gene, added by getModelFromHomology

69. acyl-CoA oxidase (docosanoyl-CoA) (y002240), EC 1.3.3.6
   oxygen + docosanoyl-CoA -> hydrogen peroxide + trans-docos-2-enoyl-CoA  (peroxisome)
   Genes: YALI0E32835g or YALI0E06567g or YALI0D24750g or YALI0C23859g or YALI0E27654g or YALI0F10857g
   Evidence: PMID 12697341
   Note: POX2, POX4, POX5

70. acetyl-CoA C-acyltransferase (cis-tetradec-7-enoyl-CoA) (y002289), EC 2.3.1.16
   CoA + 3-oxo-cis-hexadec-9-enoyl-CoA -> acetyl-CoA + cis-tetradec-7-enoyl-CoA  (peroxisome)
   Genes: YALI0E18568g
   Evidence: PMID 12697341
   Note: Reaction included due to orthology and bidirectional BLAST with S. cerevisiae gene, added by getModelFromHomology

71. acyl-CoA oxidase (cis-tetradec-7-enoyl-CoA) (y002243), EC 1.3.3.6
   oxygen + cis-tetradec-7-enoyl-CoA -> hydrogen peroxide + trans-2,cis-7-tetradecadienoyl-CoA  (peroxisome)
   Genes: YALI0E32835g or YALI0E06567g or YALI0D24750g or YALI0C23859g or YALI0E27654g or YALI0F10857g
   Evidence: PMID 12697341
   Note: POX2, POX4, POX5

72. acetyl-CoA C-acyltransferase (cis-dodec-5-enoyl-CoA) (y002290), EC 2.3.1.16
   CoA + 3-oxo-cis-tetradec-7-enoyl-CoA -> acetyl-CoA + cis-dodec-5-enoyl-CoA  (peroxisome)
   Genes: YALI0E18568g
   Evidence: PMID 12697341
   Note: Reaction included due to orthology and bidirectional BLAST with S. cerevisiae gene, added by getModelFromHomology

73. acyl-CoA oxidase (cis-dodec-5-enoyl-CoA) (y002244), EC 1.3.3.6
   oxygen + cis-dodec-5-enoyl-CoA -> hydrogen peroxide + trans-2,cis-5-dodecadienoyl-CoA  (peroxisome)
   Genes: YALI0E32835g or YALI0E06567g or YALI0D24750g or YALI0C23859g or YALI0E27654g or YALI0F10857g
   Evidence: PMID 12697341
   Note: POX2, POX4, POX5

74. acetyl-CoA C-acyltransferase (cis-dec-3-enoyl-CoA) (y002291), EC 2.3.1.16
   CoA + 3-oxo-cis-dodec-5-enoyl-CoA -> acetyl-CoA + cis-dec-3-enoyl-CoA  (peroxisome)
   Genes: YALI0E18568g
   Evidence: PMID 12697341
   Note: Reaction included due to orthology and bidirectional BLAST with S. cerevisiae gene, added by getModelFromHomology

75. acetyl-CoA C-acyltransferase (cis-hexadec-7-enoyl-CoA) (y002292), EC 2.3.1.16
   CoA + 3-oxo-cis-octadec-9-enoyl-CoA -> acetyl-CoA + cis-hexadec-7-enoyl-CoA  (peroxisome)
   Genes: YALI0E18568g
   Evidence: PMID 12697341
   Note: Reaction included due to orthology and bidirectional BLAST with S. cerevisiae gene, added by getModelFromHomology

76. acyl-CoA oxidase (cis-hexadec-7-enoyl-CoA) (y002246), EC 1.3.3.6
   oxygen + cis-hexadec-7-enoyl-CoA -> hydrogen peroxide + trans-2,cis-7-hexadecadienoyl-CoA  (peroxisome)
   Genes: YALI0E32835g or YALI0E06567g or YALI0D24750g or YALI0C23859g or YALI0E27654g or YALI0F10857g
   Evidence: PMID 12697341
   Note: POX2, POX4, POX5

77. acetyl-CoA C-acyltransferase (cis-tetradec-5-enoyl-CoA) (y002293), EC 2.3.1.16
   CoA + 3-oxo-cis-hexadec-7-enoyl-CoA -> acetyl-CoA + cis-tetradec-5-enoyl-CoA  (peroxisome)
   Genes: YALI0E18568g
   Evidence: PMID 12697341
   Note: Reaction included due to orthology and bidirectional BLAST with S. cerevisiae gene, added by getModelFromHomology

78. acyl-CoA oxidase (cis-tetradec-5-enoyl-CoA) (y002247), EC 1.3.3.6
   oxygen + cis-tetradec-5-enoyl-CoA -> hydrogen peroxide + trans-2,cis-5-tetradecadienoyl-CoA  (peroxisome)
   Genes: YALI0E32835g or YALI0E06567g or YALI0D24750g or YALI0C23859g or YALI0E27654g or YALI0F10857g
   Evidence: PMID 12697341
   Note: POX2, POX4, POX5

79. acetyl-CoA C-acyltransferase (cis-dodec-3-enoyl-CoA) (y002294), EC 2.3.1.16
   CoA + 3-oxo-cis-tetradec-5-enoyl-CoA -> acetyl-CoA + cis-dodec-3-enoyl-CoA  (peroxisome)
   Genes: YALI0E18568g
   Evidence: PMID 12697341
   Note: Reaction included due to orthology and bidirectional BLAST with S. cerevisiae gene, added by getModelFromHomology